# Cardiolipin Biosynthesis CL(18:0/18:2(9Z,12Z)/18:4(6Z,9Z,12Z,15Z)/18:0) (SMP0650129)

Organism: Rattus norvegicus
Category: Metabolite Pathway / Metabolic

## Summary
Cardiolipin (CL) is an important component of the inner mitochondrial membrane where it constitutes about 20% of the total lipid composition. It is essential for the optimal function of numerous enzymes that are involved in mitochondrial energy metabolism (Wikipedia). Cardiolipin biosynthesis occurs mainly in the mitochondria, but there also exists an alternative synthesis route for CDP-diacylglycerol that takes place in the endoplasmic reticulum. This second route may supplement this pathway. All membrane-localized enzymes are coloured dark green in the image. First, dihydroxyacetone phosphate (or glycerone phosphate) from glycolysis is used by the cytosolic enzyme glycerol-3-phosphate dehydrogenase [NAD(+)] to synthesize sn-glycerol 3-phosphate. Second, the mitochondrial outer membrane enzyme glycerol-3-phosphate acyltransferase esterifies an acyl-group to the sn-1 position of sn-glycerol 3-phosphate to form 1-acyl-sn-glycerol 3-phosphate (lysophosphatidic acid or LPA). Third, the enzyme 1-acyl-sn-glycerol-3-phosphate acyltransferase converts LPA into phosphatidic acid (PA or 1,2-diacyl-sn-glycerol 3-phosphate) by esterifying an acyl-group to the sn-2 position of the glycerol backbone. PA is then transferred to the inner mitochondrial membrane to continue cardiolipin synthesis. Fourth, magnesium-dependent phosphatidate cytidylyltransferase catalyzes the conversion of PA into CDP-diacylglycerol. Fifth, CDP-diacylglycerol--glycerol-3-phosphate 3-phosphatidyltransferase synthesizes phosphatidylglycerophosphate (PGP). Sixth, phosphatidylglycerophosphatase and protein-tyrosine phosphatase dephosphorylates PGP to form phosphatidylglycerol (PG). Last, cardiolipin synthase catalyzes the synthesis of cardiolipin by transferring a phosphatidyl group from a second CDP-diacylglycerol to PG. It requires a divalent metal cation cofactor.